Cardiolipin Biosynthesis CL(18:2(9Z,12Z)/18:1(9Z)/20:3(11Z,14Z,17Z)/22:5(7Z,10Z,13Z,16Z,19Z)) (PW300914)

Organism: Mus musculus
Category: Metabolic
Propagated by homology from PW219201

Description:
Cardiolipin (CL) is an important component of the inner mitochondrial membrane where it constitutes about 20% of the total lipid composition. It is essential for the optimal function of numerous enzymes that are involved in mitochondrial energy metabolism (Wikipedia). Cardiolipin biosynthesis occurs mainly in the mitochondria, but there also exists an alternative synthesis route for CDP-diacylglycerol that takes place in the endoplasmic reticulum. This second route may supplement this pathway. All membrane-localized enzymes are coloured dark green in the image. First, dihydroxyacetone phosphate (or glycerone phosphate) from glycolysis is used by the cytosolic enzyme glycerol-3-phosphate dehydrogenase [NAD(+)] to synthesize sn-glycerol 3-phosphate. Second, the mitochondrial outer membrane enzyme glycerol-3-phosphate acyltransferase esterifies an acyl-group to the sn-1 position of sn-glycerol 3-phosphate to form 1-acyl-sn-glycerol 3-phosphate (lysophosphatidic acid or LPA). Third, the enzyme 1-acyl-sn-glycerol-3-phosphate acyltransferase converts LPA into phosphatidic acid (PA or 1,2-diacyl-sn-glycerol 3-phosphate) by esterifying an acyl-group to the sn-2 position of the glycerol backbone. PA is then transferred to the inner mitochondrial membrane to continue cardiolipin synthesis. Fourth, magnesium-dependent phosphatidate cytidylyltransferase catalyzes the conversion of PA into CDP-diacylglycerol. Fifth, CDP-diacylglycerol--glycerol-3-phosphate 3-phosphatidyltransferase synthesizes phosphatidylglycerophosphate (PGP). Sixth, phosphatidylglycerophosphatase and protein-tyrosine phosphatase dephosphorylates PGP to form phosphatidylglycerol (PG). Last, cardiolipin synthase catalyzes the synthesis of cardiolipin by transferring a phosphatidyl group from a second CDP-diacylglycerol to PG. It requires a divalent metal cation cofactor.

Reactions among these elements:
1. Dihydroxyacetone phosphate + NADH => Glycerol 3-phosphate + NAD; enzyme: Glycerol-3-phosphate dehydrogenase [NAD(+)], cytoplasmic (Gpd1)
2. Linoleoyl-CoA + Glycerol 3-phosphate => Coenzyme A + LysoPA(18:2(9Z,12Z)/0:0); enzyme: Glycerol-3-phosphate acyltransferase (Gpam), glycerol-3-phosphate acyltransferase
3. LysoPA(18:2(9Z,12Z)/0:0) + Oleoyl-CoA => PA(18:2(9Z,12Z)/18:1(9Z)) + Coenzyme A; enzyme: 1-Acyl-sn-glycerol-3-phosphate acyltransferase epsilon (Agpat5)
4. Cytidine triphosphate + PA(18:2(9Z,12Z)/18:1(9Z)) => Pyrophosphate + CDP-DG(18:2(9Z,12Z)/18:1(9Z)); enzyme: Phosphatidate cytidylyltransferase 2 (Cds2)
5. CDP-DG(18:2(9Z,12Z)/18:1(9Z)) + Glycerol 3-phosphate => PGP(18:2(9Z,12Z)/18:1(9Z)) + Cytidine monophosphate; enzyme: CDP-diacylglycerol--glycerol-3-phosphate 3-phosphatidyltransferase, mitochondrial (Pgs1)

Proteins:
Glycerol-3-phosphate dehydrogenase [NAD(+)], cytoplasmic (Gpd1, P13707); Glycerol-3-phosphate dehydrogenase [NAD(+)], cytoplasmic (Gpd1, Q5DTS5); 1-Acyl-sn-glycerol-3-phosphate acyltransferase epsilon (Agpat5, Q9D1E8); 1-acyl-sn-glycerol-3-phosphate acyltransferase epsilon (Agpat5, Q8CGN6); Phosphatidate cytidylyltransferase 2 (Cds2, Q99L43); Phosphatidate cytidylyltransferase 2 (Cds2, Q6NSU1); CDP-diacylglycerol--glycerol-3-phosphate 3-phosphatidyltransferase, mitochondrial (Pgs1, Q8BHF7); CDP-diacylglycerol--glycerol-3-phosphate 3-phosphatidyltransferase, mitochondrial (Pgs1, Q8R4R7); Phosphatidylglycerophosphatase and protein-tyrosine phosphatase 1 (Ptpmt1, Q66GT5); Phosphatidylglycerophosphatase and protein-tyrosine phosphatase 1 (Ptpmt1, Q9D622); Glycerol-3-phosphate acyltransferase

Genes in the diagram:
Gpam

Metabolites:
CDP-DG(18:2(9Z,12Z)/18:1(9Z)); Coenzyme A; Cytidine monophosphate; Cytidine triphosphate; Dihydroxyacetone phosphate; Glycerol 3-phosphate; Hydrogen Ion; Linoleoyl-CoA; LysoPA(18:2(9Z,12Z)/0:0); NAD; NADH; Oleoyl-CoA; PA(18:2(9Z,12Z)/18:1(9Z)); PG(16:0/16:0); PGP(18:2(9Z,12Z)/18:1(9Z)); Phosphate; Pyrophosphate; Water